SRR9206458.asm1 (Gibbons-Lab/2021_microbiome_course_data): Murein Recycling
Organism: an organism or community that the file does not name
23 reactions and 10 genes.
The model file names no subsystems; reactions are grouped by the subsystem or pathway that their identifiers have in BiGG, VMH, KEGG or MetaCyc, so a group may be only a fragment of its pathway.

1. L-alanyl-gamma-L-glutamate peptidase, EC 3.4.13.18
   L-alanine-L-glutamate + H2O → L-Alanine + L-Glutamate  (cytosol)
   Genes: k141_62_59

2. Murein D,D-endopeptidase (murein3px4p) (periplasm)
   H2O + Two disacharide linked murein units, tripeptide crosslinked tetrapeptide (A2pm->D-ala) (middle of chain) → Two linked disacharide tetrapeptide and tripeptide murein units (uncrosslinked, middle of chain)  (periplasm)
   Genes: k141_34_63

3. Murein lytic transglycosylase (murein4p3p) (periplasm)
   Two linked disacharide tetrapeptide and tripeptide murein units (uncrosslinked, middle of chain) → N-Acetyl-D-glucosamine(anhydrous)N-Acetylmuramyl-tripeptide + N-Acetyl-D-glucosamine(anhydrous)N-Acetylmuramyl-tetrapeptide  (periplasm)
   Genes: k141_51_529

4. N-Acetyl-D-glucosamine(anhydrous)N-Acetylmuramyl-tripeptide amidase (periplasm)
   N-Acetyl-D-glucosamine(anhydrous)N-Acetylmuramyl-tripeptide + H2O → L-alanine-D-glutamate-meso-2,6-diaminoheptanedioate + N-Acetyl-D-glucosamine(anhydrous)N-Acetylmuramic acid  (periplasm)
   Genes: k141_56_37

5. Tripeptide (LalaDgluMdap) transport via ABC system (periplasm)
   L-alanine-D-glutamate-meso-2,6-diaminoheptanedioate [periplasm] + ATP [cytosol] + H2O [cytosol] → L-alanine-D-glutamate-meso-2,6-diaminoheptanedioate [cytosol] + ADP [cytosol] + H+ [cytosol] + Phosphate [cytosol]

6. UDP-N-acetylmuramate:L-alanyl-gamma-D-glutamyl-meso-diaminopimelate ligase
   L-alanine-D-glutamate-meso-2,6-diaminoheptanedioate + ATP + UDP-N-acetylmuramate → ADP + H+ + Phosphate + UDP-N-acetylmuramoyl-L-alanyl-D-gamma-glutamyl-meso-2,6-diaminopimelate  (cytosol)
   Genes: k141_23_187

7. N-Acetyl-D-glucosamine(anhydrous)N-Acetylmuramyl-tetrapeptide amidase (periplasm)
   N-Acetyl-D-glucosamine(anhydrous)N-Acetylmuramyl-tetrapeptide + H2O → L-alanine-D-glutamate-meso-2,6-diaminoheptanedioate-D-alanine + N-Acetyl-D-glucosamine(anhydrous)N-Acetylmuramic acid  (periplasm)
   Genes: k141_56_37

8. Tetrapeptide (LalaDgluMdapDala) transport via ABC system (periplasm)
   L-alanine-D-glutamate-meso-2,6-diaminoheptanedioate-D-alanine [periplasm] + ATP [cytosol] + H2O [cytosol] → L-alanine-D-glutamate-meso-2,6-diaminoheptanedioate-D-alanine [cytosol] + ADP [cytosol] + H+ [cytosol] + Phosphate [cytosol]

9. Tetrapeptide L,D-carboxypeptidase
   L-alanine-D-glutamate-meso-2,6-diaminoheptanedioate-D-alanine + H2O → L-alanine-D-glutamate-meso-2,6-diaminoheptanedioate + D-Alanine  (cytosol)
   Genes: k141_51_112

10. UDP-N-acetylmuramate:L-alanyl-gamma-D-glutamyl-meso-diaminopimelate-D-alanine ligase
   L-alanine-D-glutamate-meso-2,6-diaminoheptanedioate-D-alanine + ATP + UDP-N-acetylmuramate → ADP + H+ + Phosphate + UDP-N-acetylmuramoyl-L-alanyl-D-gamma-glutamyl-meso-2,6-diaminopimelate-D-alanine  (cytosol)
   Genes: k141_23_187

11. UDP-N-acetylmuramoyl-L-alanyl-D-gamma-glutamyl-meso-2,6-diaminopimelate-D-alanine L,D-carboxypeptidase
   H2O + UDP-N-acetylmuramoyl-L-alanyl-D-gamma-glutamyl-meso-2,6-diaminopimelate-D-alanine → D-Alanine + UDP-N-acetylmuramoyl-L-alanyl-D-gamma-glutamyl-meso-2,6-diaminopimelate  (cytosol)
   Genes: k141_51_112

12. GlcNAc-anhMurNAc tetrapeptide transport in via proton symport (periplasm)
   N-Acetyl-D-glucosamine(anhydrous)N-Acetylmuramyl-tetrapeptide [periplasm] + H+ [periplasm] → N-Acetyl-D-glucosamine(anhydrous)N-Acetylmuramyl-tetrapeptide [cytosol] + H+ [cytosol]

13. N-Acetyl-D-glucosamine(anhydrous)N-Acetylmuramyl-tetrapeptide beta -1,4-N-acetylglucosaminidase
   N-Acetyl-D-glucosamine(anhydrous)N-Acetylmuramyl-tetrapeptide + H2O → N-Acetyl-D-glucosamine + 1,6-anhydrous-N-Acetylmuramyl-tetrapeptide  (cytosol)
   Genes: k141_30_12

14. N-acetylglucosamine kinase, EC 2.7.1.59
   N-Acetyl-D-glucosamine + ATP → N-Acetyl-D-glucosamine 6-phosphate + ADP + H+  (cytosol)

15. Anhydrous-N-Acetylmuramyl-tetrapeptide L,D-carboxypeptidase
   1,6-anhydrous-N-Acetylmuramyl-tetrapeptide + H2O → D-Alanine + 1,6-anhydrous-N-Acetylmuramyl-tripeptide  (cytosol)
   Genes: k141_51_112

16. Anhydrous-N-Acetylmuramyl-tripeptide amidase
   1,6-anhydrous-N-Acetylmuramyl-tripeptide + H2O → L-alanine-D-glutamate-meso-2,6-diaminoheptanedioate + 1,6-anhydrous-N-Acetylmuramate  (cytosol)

17. 1,6-anhydrous-N-Acetylmuramate kinase
   1,6-anhydrous-N-Acetylmuramate + ATP + H2O → N-acetylmuramate 6-phosphate + ADP + H+  (cytosol)

18. Murein D,D-endopeptidase (murein4px4px4p) (periplasm)
   H2O + Three disacharide linked murein units (tetrapeptide crosslinked tetrapeptide (A2pm->D-ala) & tetrapeptide corsslinked tetrapeptide (A2pm->D-ala)) (middle of chain) → Three disacharide linked murein units (tetrapeptide crosslinked tetrapeptide (A2pm->D-ala), one uncrosslinked tetrapaptide) (middle of chain)  (periplasm)
   Genes: k141_34_63

19. Murein lytic transglycosylase (murein4px4p4p) (periplasm)
   Three disacharide linked murein units (tetrapeptide crosslinked tetrapeptide (A2pm->D-ala), one uncrosslinked tetrapaptide) (middle of chain) → N-Acetyl-D-glucosamine(anhydrous)N-Acetylmuramyl-tetrapeptide + Two disacharide linked murein units, tetrapeptide corsslinked tetrapeptide (A2pm->D-ala) (middle of chain)  (periplasm)
   Genes: k141_51_529

20. Murein D,D-endopeptidase (murein4px4p) (periplasm)
   H2O + Two disacharide linked murein units, tetrapeptide corsslinked tetrapeptide (A2pm->D-ala) (middle of chain) → Two linked disacharide tetrapeptide murein units (uncrosslinked, middle of chain)  (periplasm)
   Genes: k141_34_63

21. Murein lytic transglycosylase (murein4p4p) (periplasm)
   Two linked disacharide tetrapeptide murein units (uncrosslinked, middle of chain) → 2 N-Acetyl-D-glucosamine(anhydrous)N-Acetylmuramyl-tetrapeptide  (periplasm)
   Genes: k141_51_529

22. Murein L,D-endopeptidase (murein3px3p) (periplasm)
   H2O + Two disacharide linked murein units, tripeptide crosslinked tripeptide (A2pm->A2pm) (middle of chain) → Two linked disacharide tripeptide murein units (uncrosslinked, middle of chain)  (periplasm)
   Genes: k141_31_147 or k141_46_165 or k141_62_180

23. Murein lytic transglycosylase (murein3p3p) (periplasm)
   Two linked disacharide tripeptide murein units (uncrosslinked, middle of chain) → 2 N-Acetyl-D-glucosamine(anhydrous)N-Acetylmuramyl-tripeptide  (periplasm)
   Genes: k141_51_529